Lipopolysaccharide biosynthesis in Methylomonas denitrificans
Subsystem of KBase model GCF_000785705.2, a genome-scale metabolic model of Methylomonas denitrificans. It holds 18 reactions and 12 genes.
The model file names no subsystems; reactions are grouped by the subsystem or pathway that their identifiers have in BiGG, VMH, KEGG or MetaCyc, so a group may be only a fragment of its pathway.

reaction | equation | compartment | EC | gene rule | PMID
rxn02331_c0: phosphoenolpyruvate:D-arabinose-5-phosphate C-(1-carboxyvinyl)transferase (phosphate-hydrolysing, 2-carboxy-2-oxoethyl-forming) | H2O + Phosphoenolpyruvate + D-Arabinose5-phosphate => Phosphate + 3-Deoxy-D-manno-octulosonate8-phosphate | cytosol | 2.5.1.55, 4.1.2.16 | JT25_RS15895 | -
rxn02404_c0: 3-Deoxy-D-manno-octulosonate-8-phosphate 8-phosphohydrolase | H2O + 3-Deoxy-D-manno-octulosonate8-phosphate => Phosphate + KDO | cytosol | 3.1.3.45 | JT25_RS07230 | -
rxn02405_c0: CTP:3-deoxy-D-manno-octulosonate cytidylyltransferase | CTP + KDO => PPi + H+ + CMP-KDO | cytosol | 2.7.7.38 | JT25_RS22245 | -
rxn03439_c0: CMP-3-deoxy-D-manno-oct-2-ulosonate:(KDO)-lipid IVA 3-deoxy-D-manno-oct-2-ulosonate transferase | CMP-KDO + KDO-lipid IV(A) <=> CMP + H+ + kdo2-lipid iva | cytosol | 2.4.99.13 | JT25_RS17225 | -
rxn06865_c0: Endotoxin Synthesis (lauroyl transferase) | kdo2-lipid iva + Dodecanoyl-ACP => Lauroyl-KDO2-lipid IV(A) + ACP | cytosol | 2.3.1.-, 2.3.1.241 | - | -
rxn06848_c0: Endotoxin Synthesis (myristoyl transferase) | Lauroyl-KDO2-lipid IV(A) + Myristoyl-ACP => kdo2-lipid a + ACP | cytosol | 2.3.1.- | - | -
rxn03182_c0: CMP-3-deoxy-D-manno-oct-2-ulosonate:lipid IVA 3-deoxy-D-manno-oct-2-ulosonate transferase | CMP-KDO + Lipid IV(A) <=> CMP + H+ + KDO-lipid IV(A) | cytosol | 2.4.99.12 | JT25_RS17225 | -
rxn06729_c0: (R)-3-Hydroxytetradecanoly-[acyl-carrier-protein]:UDP-N-acetyl-glucosamine 3-O-(3-hydroxytetradecanoyl)transferase | UDP-N-acetylglucosamine + H+ + HMA => UDP-3-O-(beta-hydroxymyristoyl)-N-acetylglucosamine + ACP | cytosol | 2.3.1.129 | JT25_RS15075 and JT25_RS00955 | -
rxn03146_c0: UDP-3-O-[(3R)-3-hydroxymyristoyl]-N-acetylglucosamine amidohydrolase | H2O + UDP-3-O-(beta-hydroxymyristoyl)-N-acetylglucosamine <=> Acetate + UDP-3-O-(beta-hydroxymyristoyl)-D-glucosamine | cytosol | 3.5.1.108 | JT25_RS12215 | -
rxn06723_c0: (3R)-3-hydroxymyristoyl-[acyl-carrier protein]:UDP-3-O-[(3R)-3-hydroxymyristoyl]-alpha-D-glucosamine N-acetyltransferase | UDP-3-O-(beta-hydroxymyristoyl)-D-glucosamine + HMA => UDP-2,3-bis(3-hydroxytetradecanoyl)glucosamine + ACP | cytosol | 2.3.1.191 | JT25_RS15635 | -
rxn03159_c0: UDP-2,3-bis(3-hydroxytetradecanoyl)glucosamine:2,3-bis-(3-hydroxytetradecanoyl)-alpha-D-glucosaminyl-1-phosphate 2,3-bis(3-hydroxytetradecanoyl)-glucosaminyltransferase | UDP-2,3-bis(3-hydroxytetradecanoyl)glucosamine + Lipid X <=> UDP + Lipid A disaccharide | cytosol | 2.4.1.182 | JT25_RS02155 | -
rxn03181_c0: ATP:2,3,2',3'-tetrakis(3-hydroxytetradecanoyl)-D-glucosaminyl-beta-D-1,6-glucosaminyl-alpha-phosphate 4-O'-phosphotransferase | ATP + Lipid A disaccharide <=> ADP + H+ + Lipid IV(A) | cytosol | 2.7.1.130 | JT25_RS22255 | -
rxn03130_c0: UDP-2,3-bis[(3R)-3-hydroxymyristoyl]-alpha-D-glucosamine 2,3-bis[(3R)-3-hydroxymyristoyl]-beta-D-glucosaminyl 1-phosphate phosphohydrolase | H2O + UDP-2,3-bis(3-hydroxytetradecanoyl)glucosamine => 2 H+ + UMP + Lipid X | cytosol | 3.6.1.54 | JT25_RS04980 | -
rxn03917_c0: D-glycero-beta-D-manno-heptose-7-phosphate aldose-ketose-isomerase | Sedoheptulose7-phosphate => D-Glycero-D-manno-heptose7-phosphate | cytosol | 5.3.1.28 | - | -
rxn03918_c0: ATP:D-glycero-beta-D-manno-heptose 7-phosphate 1-phosphotransferase | ATP + D-Glycero-D-manno-heptose7-phosphate => ADP + H+ + D-Glycero-D-manno-heptose1-7-bisphosphate | cytosol | 2.7.1.167 | - | -
rxn03919_c0: D-glycero-beta-D-manno-heptose 1,7-bisphosphate 7-phosphohydrolase | H2O + D-Glycero-D-manno-heptose1-7-bisphosphate => Phosphate + D-Glycero-D-manno-heptose1-phosphate | cytosol | 3.1.3.82 | - | -
rxn03916_c0: ATP:D-glycero-beta-D-manno-heptose 1-phosphate adenylyltransferase | ATP + D-Glycero-D-manno-heptose1-phosphate => PPi + ADP-D-glycero-D-manno-heptose | cytosol | 2.7.7.70 | - | -
rxn03511_c0: ADP-D-glycero-D-manno-heptose 6-epimerase | ADP-D-glycero-D-manno-heptose <=> ADP-L-glycero-D-manno-heptose | cytosol | 5.1.3.20 | JT25_RS17200 | -